SRR9275336.asm1 (Gibbons-Lab/2021_microbiome_course_data): Polyprenyl Metabolism
Organism: an organism or community that the file does not name
8 reactions and 3 genes.
The model file names no subsystems; reactions are grouped by the subsystem or pathway that their identifiers have in BiGG, VMH, KEGG or MetaCyc, so a group may be only a fragment of its pathway.

- 2-C-methyl-D-erythritol 2,4-cyclodiphosphate + 2 Reduced ferredoxin -> 2 Oxidized ferredoxin + H2O + Hmbpp c in the cytosol. HMEDS, encoded by k141_95_34.
- 2 H+ + Hmbpp c + NADH -> H2O + Isopentenyl diphosphate + NAD+ in the cytosol. HMEDR, encoded by k141_52_137.
- Farnesyl diphosphate + 7 Isopentenyl diphosphate -> (E,E,E,E,E,E,E,Z,Z) Decaprenyl diphosphate + 7 Diphosphate in the cytosol. DCPDPS, no gene assigned.
- (E,E,E,E,E,E,E,Z,Z) Decaprenyl diphosphate + Isopentenyl diphosphate + H+ -> Diphosphate + Undecaprenyl diphosphate in the cytosol. UDPDPS2, encoded by k141_95_31.
- Farnesyl diphosphate + 7 Isopentenyl diphosphate -> All trans Decaprenyl diphosphate + 7 Diphosphate in the cytosol. Decaprenyl synthase (EC 2.5.1.91), encoded by k141_95_31.
- All trans Decaprenyl diphosphate + Isopentenyl diphosphate + H+ -> Diphosphate + Undecaprenyl diphosphate in the cytosol. Undecaprenyl-diphosphate synthase, encoded by k141_95_31.
- Geranylgeranyl diphosphate + 7 Isopentenyl diphosphate + H+ -> 7 Diphosphate + Undecaprenyl diphosphate in the cytosol. IPDPUDCT, encoded by k141_95_31.
- 2-C-methyl-D-erythritol 2,4-cyclodiphosphate + H+ -> 1-hydroxy-2-methyl-2-(E)-butenyl 4-diphosphate + H2O in the cytosol. 2C-methyl-D-erythritol 2,4 cyclodiphosphate dehydratase, encoded by k141_95_34.